A KEGG organism pathway
Organism: Trichoderma reesei QM6a (Eukaryotes > Fungi > Ascomycetes > Sordariomycetes)
The steps and any description are KEGG's general ones. This genome's genes are matched to them by orthology.

## Reaction sequence 1 (genes listed for only part of it)
1. GTP => Formamidopyrimidine nucleoside triphosphate. GTP + H2O <=> Formamidopyrimidine nucleoside triphosphate (R00428, EC 3.5.4.16). Catalysed by GTP cyclohydrolase IA: TRIREDRAFT_54554.
2. Formamidopyrimidine nucleoside triphosphate => 2,5-Diaminopyrimidine nucleoside triphosphate. Formamidopyrimidine nucleoside triphosphate + H2O <=> 2,5-Diaminopyrimidine nucleoside triphosphate + Formate (R05046, EC 3.5.4.16). Catalysed by GTP cyclohydrolase IA: TRIREDRAFT_54554.
3. 2,5-Diaminopyrimidine nucleoside triphosphate <=> 2,5-Diamino-6-(5'-triphosphoryl-3',4'-trihydroxy-2'-oxopentyl)-amino-4-oxopyrimidine (R05048, EC 3.5.4.16). Catalysed by GTP cyclohydrolase IA: TRIREDRAFT_54554.
4. 2,5-Diamino-6-(5'-triphosphoryl-3',4'-trihydroxy-2'-oxopentyl)-amino-4-oxopyrimidine => 7,8-Dihydroneopterin 3'-triphosphate. 7,8-Dihydroneopterin 3'-triphosphate + H2O <=> 2,5-Diamino-6-(5'-triphosphoryl-3',4'-trihydroxy-2'-oxopentyl)-amino-4-oxopyrimidine (R04639, EC 3.5.4.16). Catalysed by GTP cyclohydrolase IA: TRIREDRAFT_54554.
5. 7,8-Dihydroneopterin 3'-triphosphate => Dihydroneopterin phosphate. Reaction R04638. No gene is listed for this step.
6. Dihydroneopterin phosphate => 7,8-Dihydroneopterin. Reaction R04621. No gene is listed for this step.
* Alternative to steps 5-6: 7,8-Dihydroneopterin 3'-triphosphate => 7,8-Dihydroneopterin. 7,8-Dihydroneopterin 3'-triphosphate + 3 H2O <=> 7,8-Dihydroneopterin + 3 Orthophosphate (R04620, EC 3.1.3.1). Catalysed by alkaline phosphatase: TRIREDRAFT_105504; alkaline phosphatase D: TRIREDRAFT_76954.
7. 7,8-Dihydroneopterin => 6-(Hydroxymethyl)-7,8-dihydropterin. Reaction R03504. No gene is listed for this step.
8. 6-(Hydroxymethyl)-7,8-dihydropterin => 6-Hydroxymethyl-7,8-dihydropterin diphosphate. ATP + 6-(Hydroxymethyl)-7,8-dihydropterin <=> AMP + 6-Hydroxymethyl-7,8-dihydropterin diphosphate (R03503, EC 2.7.6.3). Catalysed by 2-amino-4-hydroxy-6-hydroxymethyldihydropteridine diphosphokinase / dihydropteroate synthase: TRIREDRAFT_56002.
9. From the product of step 7: 6-(Hydroxymethyl)-7,8-dihydropterin => Dihydropteroate. 6-(Hydroxymethyl)-7,8-dihydropterin + 4-Aminobenzoate <=> Dihydropteroate + H2O (R03066, EC 2.5.1.15). Catalysed by 2-amino-4-hydroxy-6-hydroxymethyldihydropteridine diphosphokinase / dihydropteroate synthase: TRIREDRAFT_56002.
10. From the product of step 8: 6-Hydroxymethyl-7,8-dihydropterin diphosphate => Dihydropteroate. 6-Hydroxymethyl-7,8-dihydropterin diphosphate + 4-Aminobenzoate <=> Diphosphate + Dihydropteroate (R03067, EC 2.5.1.15). Catalysed by 2-amino-4-hydroxy-6-hydroxymethyldihydropteridine diphosphokinase / dihydropteroate synthase: TRIREDRAFT_56002.
11. Dihydropteroate => Dihydrofolate. ATP + Dihydropteroate + L-Glutamate <=> ADP + Orthophosphate + Dihydrofolate (R02237, EC 6.3.2.12, 6.3.2.17). Catalysed by folylpolyglutamate synthase: TRIREDRAFT_28050, TRIREDRAFT_64029; dihydrofolate synthase: TRIREDRAFT_111536.
12. Dihydrofolate <=> Tetrahydrofolate. Tetrahydrofolate + NAD+ <=> Dihydrofolate + NADH + H+ (R00936, EC 1.5.1.3). Catalysed by dihydrofolate reductase: TRIREDRAFT_57302. Alternatively: Tetrahydrofolate + NADP+ <=> Dihydrofolate + NADPH + H+ (R00939, EC 1.5.1.3). Catalysed by dihydrofolate reductase: TRIREDRAFT_57302.

## Reaction sequence 2 (genes listed for only part of it)
1. GTP => (8S)-3',8-Cyclo-7,8-dihydroguanosine 5'-triphosphate. GTP + S-Adenosyl-L-methionine + Reduced acceptor <=> (8S)-3',8-Cyclo-7,8-dihydroguanosine 5'-triphosphate + 5'-Deoxyadenosine + L-Methionine + Acceptor (R09394, EC 4.1.99.22). Catalysed by GTP 3',8-cyclase: TRIREDRAFT_58837.
2. (8S)-3',8-Cyclo-7,8-dihydroguanosine 5'-triphosphate => Precursor Z. Reaction R11372. No gene is listed for this step.
3. Precursor Z => Molybdopterin. Precursor Z + 2 Thiocarboxy-[sulfur-carrier protein] <=> Molybdopterin + 2 Sulfur-carrier protein (R09395, EC 2.8.1.12). Catalysed by molybdopterin synthase catalytic subunit: TRIREDRAFT_54508.
4. Molybdopterin => Adenylated molybdopterin. ATP + Molybdopterin <=> Diphosphate + Adenylated molybdopterin (R09726, EC 2.7.7.75). Catalysed by gephyrin: TRIREDRAFT_78561.
5. Adenylated molybdopterin => Molybdoenzyme molybdenum cofactor. Adenylated molybdopterin + Molybdate <=> Molybdoenzyme molybdenum cofactor + AMP + H2O (R09735, EC 2.10.1.1). Catalysed by gephyrin: TRIREDRAFT_78561.

## Further reactions
* GTP => 2,5-Diamino-6-(5-phospho-D-ribosylamino)pyrimidin-4(3H)-one. GTP + 4 H2O <=> Formate + 2,5-Diamino-6-(5-phospho-D-ribosylamino)pyrimidin-4(3H)-one + 2 Orthophosphate (R00425, EC 3.5.4.25). Catalysed by GTP cyclohydrolase II: TRIREDRAFT_123805.
* Dihydrofolate <=> Folate. Dihydrofolate + NAD+ <=> Folate + NADH + H+ (R02235, EC 1.5.1.3). Catalysed by dihydrofolate reductase: TRIREDRAFT_57302.
* Folate => Tetrahydrofolate. Tetrahydrofolate + 2 NAD+ <=> Folate + 2 NADH + 2 H+ (R00937, EC 1.5.1.3). Catalysed by dihydrofolate reductase: TRIREDRAFT_57302.
* Tetrahydrofolate <=> THF-L-glutamate. ATP + Tetrahydrofolate + L-Glutamate <=> ADP + Orthophosphate + THF-L-glutamate (R00942, EC 6.3.2.17). Catalysed by folylpolyglutamate synthase: TRIREDRAFT_28050, TRIREDRAFT_64029.
* Folate => Tetrahydrofolate. Tetrahydrofolate + 2 NADP+ <=> Folate + 2 NADPH + 2 H+ (R00940, EC 1.5.1.3). Catalysed by dihydrofolate reductase: TRIREDRAFT_57302.
* Dihydrofolate <=> Folate. Dihydrofolate + NADP+ <=> Folate + NADPH + H+ (R02236, EC 1.5.1.3). Catalysed by dihydrofolate reductase: TRIREDRAFT_57302.
* 4a-Hydroxytetrahydrobiopterin => Dihydrobiopterin. 4a-Hydroxytetrahydrobiopterin <=> Dihydrobiopterin + H2O (R04734, EC 4.2.1.96). Catalysed by 4a-hydroxytetrahydrobiopterin dehydratase: TRIREDRAFT_55681.
* 7,8-Dihydrobiopterin => Tetrahydrobiopterin. Tetrahydrobiopterin + NADP+ <=> 7,8-Dihydrobiopterin + NADPH + H+ (R11765, EC 1.5.1.3). Catalysed by dihydrofolate reductase: TRIREDRAFT_57302.
* Molybdoenzyme molybdenum cofactor => Thio-molybdenum cofactor. Molybdoenzyme molybdenum cofactor + L-Cysteine + Reduced acceptor + H+ <=> Thio-molybdenum cofactor + L-Alanine + H2O + Acceptor (R11583, EC 2.8.1.9). Catalysed by molybdenum cofactor sulfurtransferase: TRIREDRAFT_56614.
* Chorismate => 4-Amino-4-deoxychorismate. Chorismate + L-Glutamine <=> 4-Amino-4-deoxychorismate + L-Glutamate (R01716, EC 2.6.1.85). Catalysed by para-aminobenzoate synthetase: TRIREDRAFT_60346.
* 4-Amino-4-deoxychorismate => 4-Aminobenzoate. 4-Amino-4-deoxychorismate <=> 4-Aminobenzoate + Pyruvate (R05553, EC 4.1.3.38). Catalysed by 4-amino-4-deoxychorismate lyase: TRIREDRAFT_63378, TRIREDRAFT_82356.
* THF-polyglutamate <=> THF-polyglutamate. ATP + THF-polyglutamate(n) + L-Glutamate <=> ADP + Orthophosphate + THF-polyglutamate(n+1) (R04241, EC 6.3.2.17). Catalysed by folylpolyglutamate synthase: TRIREDRAFT_28050, TRIREDRAFT_64029.

## Compounds on the reference map, across all species
GTP; Tetrahydrofolate; 5-Phospho-alpha-D-ribose 1-diphosphate; 4-Hydroxybenzoate; Chorismate; Glycolaldehyde; Dihydrobiopterin; Tetrahydrobiopterin; Dihydrofolate; Folate; 4-Aminobenzoate; Sepiapterin; Dihydropteroate; 5,6,7,8-Tetrahydromethanopterin; 6-(Hydroxymethyl)-7,8-dihydropterin; 2,5-Diamino-6-(5-phospho-D-ribosylamino)pyrimidin-4(3H)-one; Pyrimidodiazepine; 7,8-Dihydrobiopterin; THF-polyglutamate; 6-Pyruvoyltetrahydropterin; 6-Lactoyl-5,6,7,8-tetrahydropterin; 6-Hydroxymethyl-7,8-dihydropterin diphosphate; 7,8-Dihydroneopterin; 7,8-Dihydroneopterin 3'-triphosphate; Formamidopyrimidine nucleoside triphosphate; 2,5-Diaminopyrimidine nucleoside triphosphate; Molybdopterin; Dihydroneopterin phosphate; Neopterin; 7,8-Dihydromethanopterin; 2,5-Diamino-6-(5'-triphosphoryl-3',4'-trihydroxy-2'-oxopentyl)-amino-4-oxopyrimidine; Biopterin; THF-L-glutamate; 4-Amino-4-deoxychorismate; 4a-Hydroxytetrahydrobiopterin; 7-Cyano-7-carbaguanine; 7-Aminomethyl-7-carbaguanine; Molybdoenzyme molybdenum cofactor; Precursor Z; Tetrahydrosarcinapterin; Adenylated molybdopterin; Guanylyl molybdenum cofactor; 6-Carboxy-5,6,7,8-tetrahydropterin; 7-Carboxy-7-carbaguanine; L-threo-Tetrahydrobiopterin; 4-(beta-D-Ribofuranosyl)aniline 5'-phosphate; N-[(7,8-Dihydropterin-6-yl)methyl]-4-(beta-D-ribofuranosyl)aniline 5'-phosphate; 7,8-Dihydroneopterin 2'-phosphate; 7,8-Dihydroneopterin 2',3'-cyclic phosphate; 5,6,7,8-Tetrahydromonapterin; 7,8-Dihydromonapterin; 7,8-Dihydroxanthopterin; 7,8-Dihydromonapterin 3'-triphosphate; 4-(beta-D-Ribofuranosyl)phenol 5'-phosphate; (8S)-3',8-Cyclo-7,8-dihydroguanosine 5'-triphosphate; Cytidylyl molybdenum cofactor; Thio-molybdenum cofactor; 6-(1'-Hydroxy-2'-oxopropyl)-tetrahydropterin

This pathway is Folate biosynthesis - Trichoderma reesei QM6a.
KEGG pathway tre00790
Class: Metabolism > Metabolism of cofactors and vitamins

## Related pathways
* Purine metabolism; Phenylalanine, tyrosine and tryptophan biosynthesis; One carbon pool by folate; Methane metabolism
